One subsystem of PlantCoreMetabolism v1.3.0 (lisa-schoenherr/BHAC_C3_C4_model), a genome-scale metabolic model of an organism or community that the file does not name: 7 reactions.

1. ACETYLGLUTKIN-RXN:Acetylglutamate kinase, EC 2.7.2.8
   ACETYL-GLU + 0.1 H+ + ATP → N-ACETYL-GLUTAMYL-P + ADP  (plastid)

2. N-ACETYLGLUTPREDUCT-RXN:N-acetyl-γ-glutamyl-phosphate reductase, EC 1.2.1.38
   H+ + N-ACETYL-GLUTAMYL-P + NADPH → NADP + Pi + CPD-469  (plastid)

3. ACETYLORNTRANSAM-RXN:Acetylornithine aminotransferase, EC 2.6.1.11
   L-Glutamate + CPD-469 → N-ALPHA-ACETYLORNITHINE + 2-KETOGLUTARATE  (plastid)

4. GLUTAMATE-N-ACETYLTRANSFERASE-RXN:Glutamate N-acetyltransferase, EC 2.3.1.35
   L-Glutamate + N-ALPHA-ACETYLORNITHINE → ACETYL-GLU + L-ORNITHINE  (plastid)

5. ORNCARBAMTRANSFER-RXN:Ornithine carbamoyltransferase, EC 2.1.3.3
   L-ORNITHINE + CARBAMOYL-P ⇌ H+ + Pi + L-CITRULLINE  (plastid)

6. ARGSUCCINSYN-RXN:argininosuccinate synthetase, EC 6.3.4.5
   L-ASPARTATE + L-CITRULLINE + ATP → 1.55 H+ + AMP + L-ARGININO-SUCCINATE + PPi  (plastid)

7. ARGSUCCINLYA-RXN:Argininosuccinate lyase, EC 4.3.2.1
   L-ARGININO-SUCCINATE → 0.07 H+ + Fumarate + L-Arginine  (plastid)

Subsystem: argininebiosynthesisII(acetylcycle)